Path2Models BMID000000141215: Ether lipid metabolism
Organism: Acetobacter pasteurianus IFO 3283-26
2 reactions and 1 gene.
The model assigns no subsystems; reactions are grouped by the KEGG pathway of their KEGG reaction, so a group may be only a fragment of its pathway. Arrows are two-way because the pipeline did not curate directions.

1. Plasmenylethanolamine ethanolamine phosphohydrolase, EC 3.1.4.3
   H(+) + phosphoethanolamine + 1-O-(alk-1-enyl)-2-O-acylglycerol ⇌ 1-(alk-1-enyl)-2-acyl-sn-glycero-3-phosphoethanolamine + H2O  (intracellular)
   Genes: APA26_15180

2. R07384, EC 2.7.8.1
   H(+) + 1-(alk-1-enyl)-2-acyl-sn-glycero-3-phosphoethanolamine + CMP ⇌ 1-O-(alk-1-enyl)-2-O-acylglycerol + CDP-ethanolamine(1-)  (intracellular)
   Genes: APA26_15180